A KEGG organism pathway
Organism: Rickettsia rickettsii Colombia (Prokaryotes > Bacteria > Alphaproteobacteria > Rickettsia)
Genes are placed on KEGG's reference pathway by orthology. The organism may not use every step.

## Reactions
  N-Acetyl-L-glutamate => N-Acetyl-L-glutamate 5-phosphate. ATP + N-Acetyl-L-glutamate <=> ADP + N-Acetyl-L-glutamate 5-phosphate (R02649, EC 2.7.2.8). Catalysed by acetylglutamate kinase: RPL_00795.
  Ammonia => L-Glutamine. ATP + L-Glutamate + Ammonia <=> ADP + Orthophosphate + L-Glutamine (R00253, EC 6.3.1.2). Catalysed by glutamine synthetase: RPL_03785.
  L-Glutamate <=> Ammonia. L-Glutamate + NAD+ + H2O <=> 2-Oxoglutarate + Ammonia + NADH + H+ (R00243, EC 1.4.1.2). Catalysed by glutamate dehydrogenase: RPL_06495.
  2-Oxoglutarate => L-Glutamate. L-Aspartate + 2-Oxoglutarate <=> Oxaloacetate + L-Glutamate (R00355, EC 2.6.1.1). Catalysed by aspartate aminotransferase: RPL_00690.

This pathway is Arginine biosynthesis - Rickettsia rickettsii Colombia.
KEGG pathway rrc00220
Class: Metabolism > Amino acid metabolism
